BY (cumbof/muODE): PWY-8279
Organism: an organism or community that the file does not name
113 reactions and 14 genes.

1. Butanoate:CoA ligase (AMP-forming), EC 6.2.1.2, 6.2.1.3
   ATP + CoA + Butyrate => PPi + H+ + AMP + Butyryl-CoA  (cytosol)
   Genes: CM170637_1_1482 or CM170637_1_17 or CM170637_1_645
   KEGG R01176; MetaNetX MNXR106852

2. Palmitate:CoA ligase (AMP-forming), EC 6.2.1.2, 6.2.1.3
   ATP + CoA + Palmitate => PPi + H+ + AMP + Palmitoyl-CoA  (cytosol)
   Genes: CM170637_1_1482 or CM170637_1_17 or CM170637_1_645
   KEGG R01280; MetaNetX MNXR99153

3. FACOAL140(ISO), EC 6.2.1.2, 6.2.1.3
   ATP + CoA + fa1 => PPi + AMP + fa1coa  (cytosol)
   Genes: CM170637_1_1482 or CM170637_1_17 or CM170637_1_645

4. FACOAL150(anteiso), EC 6.2.1.2, 6.2.1.3
   ATP + CoA + fa4 => PPi + AMP + fa4coa  (cytosol)
   Genes: CM170637_1_1482 or CM170637_1_17 or CM170637_1_645

5. FACOAL150(ISO), EC 6.2.1.2, 6.2.1.3
   ATP + CoA + fa3 => PPi + AMP + fa3coa  (cytosol)
   Genes: CM170637_1_1482 or CM170637_1_17 or CM170637_1_645

6. FACOAL160(ISO), EC 6.2.1.2, 6.2.1.3
   ATP + CoA + fa6 => PPi + AMP + fa6coa  (cytosol)
   Genes: CM170637_1_1482 or CM170637_1_17 or CM170637_1_645

7. FACOAL170(anteiso), EC 6.2.1.2, 6.2.1.3
   ATP + CoA + fa12 => PPi + AMP + fa12coa  (cytosol)
   Genes: CM170637_1_1482 or CM170637_1_17 or CM170637_1_645

8. FACOAL170(ISO), EC 6.2.1.2, 6.2.1.3
   ATP + CoA + fa11 => PPi + AMP + fa11coa  (cytosol)
   Genes: CM170637_1_1482 or CM170637_1_17 or CM170637_1_645

9. (3R)-3-Hydroxybutanoyl-[acyl-carrier-protein] hydro-lyase, EC 4.2.1.59
   (R)-3-Hydroxybutanoyl-[acyl-carrier protein] => H2O + But-2-enoyl-[acyl-carrier protein]  (cytosol)
   Genes: CM170637_1_2325
   KEGG R04428; MetaNetX MNXR94886

10. Butyryl-[acyl-carrier protein]:malonyl-CoA C-acyltransferase(decarboxylating, oxoacyl- and enoyl-reducing and thioester-hydrolysing), EC 1.3.1.10, 1.3.1.104, 1.3.1.39
   H+ + NADPH + But-2-enoyl-[acyl-carrier protein] => NADP + Butyryl-ACP  (cytosol)
   Genes: CM170637_1_3386
   KEGG R04430; MetaNetX MNXR108884

11. butyryl-[acyl-carrier protein]:malonyl-[acyl-carrier-protein] C-acyltransferase (decarboxylating), EC 2.3.1.85, 2.3.1.86
   H+ + Butyryl-ACP + Malonyl-acyl-carrierprotein- => CO2 + 3-Oxohexanoyl-[acp] + ACP  (cytosol)
   Genes: CM170637_1_1482 or CM170637_1_17 or CM170637_1_2130 or CM170637_1_2956 or CM170637_1_309 or CM170637_1_3435 or CM170637_1_645 or CM170637_1_809
   KEGG R04952; MetaNetX MNXR109245

12. (3R)-3-Hydroxyhexanoyl-[acyl-carrier-protein]:NADP+ oxidoreductase, EC 2.3.1.85, 2.3.1.86
   NADP + D-3-Hydroxyhexanoyl-[acp] <=> H+ + NADPH + 3-Oxohexanoyl-[acp]  (cytosol)
   Genes: CM170637_1_1482 or CM170637_1_17 or CM170637_1_1817 or CM170637_1_3431 or CM170637_1_645
   KEGG R04953; MetaNetX MNXR94952

13. 3-hydroxyacyl-[acyl-carrier-protein] dehydratase (n-C4:0), EC 4.2.1.59
   (R)-3-Hydroxyacyl-[acyl-carrier protein] <=> H2O + But-2-enoyl-[acyl-carrier protein]  (cytosol)
   Genes: CM170637_1_2325

14. (3R)-3-Hydroxybutanoyl-[acyl-carrier-protein] hydro-lyase, EC 2.3.1.85, 2.3.1.86
   D-3-Hydroxyhexanoyl-[acp] <=> H2O + (2E)-Hexenoyl-[acp]  (cytosol)
   Genes: CM170637_1_1482 or CM170637_1_17 or CM170637_1_2325 or CM170637_1_645
   KEGG R04954; MetaNetX MNXR94887

15. Hexanoyl-[acyl-carrier protein]:oxoacyl- and enoyl-reducing and thioester-hydrolysing), EC 2.3.1.85, 2.3.1.86
   H+ + NADPH + (2E)-Hexenoyl-[acp] => NADP + Hexanoyl-ACP  (cytosol)
   Genes: CM170637_1_1482 or CM170637_1_17 or CM170637_1_3386 or CM170637_1_645
   KEGG R04956; MetaNetX MNXR109247

16. hexanoyl-[acyl-carrier protein]:malonyl-[acyl-carrier-protein] C-acyltransferase (decarboxylating), EC 2.3.1.85, 2.3.1.86
   H+ + Hexanoyl-ACP + Malonyl-acyl-carrierprotein- => CO2 + 3-oxooctanoyl-acp + ACP  (cytosol)
   Genes: CM170637_1_1482 or CM170637_1_17 or CM170637_1_2130 or CM170637_1_2956 or CM170637_1_309 or CM170637_1_3435 or CM170637_1_645 or CM170637_1_809
   KEGG R04957; MetaNetX MNXR109248

17. (3R)-3-Hydroxyoctanoyl-[acyl-carrier-protein]:NADP+ oxidoreductase, EC 2.3.1.85, 2.3.1.86
   NADP + (R)-3-Hydroxyoctanoyl-[acyl-carrier protein] <=> H+ + NADPH + 3-oxooctanoyl-acp  (cytosol)
   Genes: CM170637_1_1482 or CM170637_1_17 or CM170637_1_1817 or CM170637_1_3431 or CM170637_1_645
   KEGG R04536; MetaNetX MNXR94953

18. (3R)-3-Hydroxypalmitoyl-[acyl-carrier-protein] hydro-lyase, EC 2.3.1.85, 2.3.1.86
   R-3-hydroxypalmitoyl-acyl-carrierprotein- <=> H2O + (2E)-Hexadecenoyl-[acp]  (cytosol)
   Genes: CM170637_1_1482 or CM170637_1_17 or CM170637_1_2325 or CM170637_1_645
   KEGG R04544; MetaNetX MNXR94881

19. Hexadecanoyl-[acyl-carrier protein:malonyl-CoA C-acyltransferase(decarboxylating, oxoacyl- and enoyl-reducing and thioester-hydrolysing), EC 2.3.1.85, 2.3.1.86
   H+ + NADPH + (2E)-Hexadecenoyl-[acp] => NADP + hexadecanoyl-acp  (cytosol)
   Genes: CM170637_1_1482 or CM170637_1_17 or CM170637_1_3386 or CM170637_1_645
   KEGG R04970; MetaNetX MNXR109259

20. trans hexadecenoyl-[acp] reductase (NADPH, B-specific), EC 1.3.1.10, 1.3.1.104, 1.3.1.39
   H+ + NADPH + (2E)-Hexadecenoyl-[acp] <=> NADP + Palmitoyl-ACP  (cytosol)
   Genes: CM170637_1_3386

21. 3-oxoacyl-[acyl-carrier-protein] synthase (n-C18:0), EC 2.3.1.179, 2.3.1.41
   H+ + Malonyl-acyl-carrierprotein- + Palmitoyl-ACP => CO2 + ACP + 3-Oxooctadecanoyl-[acyl-carrier protein]  (cytosol)
   Genes: CM170637_1_2130 or CM170637_1_3435 or CM170637_1_809

22. 3-oxoacyl-[acyl-carrier-protein] reductase (n-C18:0), EC 1.1.1.100
   H+ + NADPH + 3-Oxooctadecanoyl-[acyl-carrier protein] <=> NADP + R-3-Hydroxyoctadecanoyl-acyl-carrierprotein-  (cytosol)
   Genes: CM170637_1_1817 or CM170637_1_3431

23. 3-hydroxyacyl-[acyl-carrier-protein] dehydratase (n-C18:0), EC 4.2.1.59
   R-3-Hydroxyoctadecanoyl-acyl-carrierprotein- => H2O + trans-octadec-2-enoyl-[acyl-carrier protein]  (cytosol)
   Genes: CM170637_1_2325
   KEGG R07764; MetaNetX MNXR94883

24. (3R)-3-Hydroxybutanoyl-[acyl-carrier-protein] hydro-lyase, EC 2.3.1.85, 2.3.1.86
   (R)-3-Hydroxyoctanoyl-[acyl-carrier protein] => H2O + (2E)-Octenoyl-[acp]  (cytosol)
   Genes: CM170637_1_1482 or CM170637_1_17 or CM170637_1_2325 or CM170637_1_645
   KEGG R04537; MetaNetX MNXR94888

25. Octanoyl-[acyl-carrier protein]:malonyl-CoA C-acyltransferase(decarboxylating, oxoacyl- and enoyl-reducing and thioester-hydrolysing), EC 2.3.1.85, 2.3.1.86
   H+ + NADPH + (2E)-Octenoyl-[acp] => NADP + Octanoyl-ACP  (cytosol)
   Genes: CM170637_1_1482 or CM170637_1_17 or CM170637_1_3386 or CM170637_1_645
   KEGG R04959; MetaNetX MNXR109250

26. Octanoyl-[acyl-carrier protein]:malonyl-[acyl-carrier-protein] C-acyltransferase (decarboxylating), EC 2.3.1.85, 2.3.1.86
   H+ + Octanoyl-ACP + Malonyl-acyl-carrierprotein- => CO2 + 3-oxodecanoyl-acp + ACP  (cytosol)
   Genes: CM170637_1_1482 or CM170637_1_17 or CM170637_1_2130 or CM170637_1_2956 or CM170637_1_309 or CM170637_1_3435 or CM170637_1_645 or CM170637_1_809
   KEGG R04960; MetaNetX MNXR109251

27. (3R)-3-Hydroxydecanoyl-[acyl-carrier-protein]:NADP+ oxidoreductase, EC 2.3.1.85, 2.3.1.86
   H+ + NADPH + 3-oxodecanoyl-acp => NADP + (R)-3-Hydroxydecanoyl-[acyl-carrier protein]  (cytosol)
   Genes: CM170637_1_1482 or CM170637_1_17 or CM170637_1_1817 or CM170637_1_3431 or CM170637_1_645
   KEGG R04534; MetaNetX MNXR94941

28. (3R)-3-Hydroxybutanoyl-[acyl-carrier-protein] hydro-lyase, EC 2.3.1.85, 2.3.1.86
   (R)-3-Hydroxydecanoyl-[acyl-carrier protein] <=> H2O + (2E)-Decenoyl-[acp]  (cytosol)
   Genes: CM170637_1_1482 or CM170637_1_17 or CM170637_1_2325 or CM170637_1_645
   KEGG R04535; MetaNetX MNXR94876

29. Decanoyl-[acyl-carrier protein]:malonyl-CoA C-acyltransferase(decarboxylating, oxoacyl- and enoyl-reducing and thioester-hydrolysing), EC 2.3.1.85, 2.3.1.86
   H+ + NADPH + (2E)-Decenoyl-[acp] => NADP + Decanoyl-ACP  (cytosol)
   Genes: CM170637_1_1482 or CM170637_1_17 or CM170637_1_3386 or CM170637_1_645
   KEGG R04962; MetaNetX MNXR109253

30. Decanoyl-[acyl-carrier protein]:malonyl-[acyl-carrier-protein] C-acyltransferase (decarboxylating), EC 2.3.1.85, 2.3.1.86
   H+ + Decanoyl-ACP + Malonyl-acyl-carrierprotein- => CO2 + 3-oxododecanoyl-acp + ACP  (cytosol)
   Genes: CM170637_1_1482 or CM170637_1_17 or CM170637_1_2130 or CM170637_1_2956 or CM170637_1_309 or CM170637_1_3435 or CM170637_1_645 or CM170637_1_809
   KEGG R04963; MetaNetX MNXR109254

31. (3R)-3-Hydroxydodecanoyl-[acyl-carrier-protein]:NADP+ oxidoreductase, EC 2.3.1.85, 2.3.1.86
   NADP + D-3-Hydroxydodecanoyl-[acp] <=> H+ + NADPH + 3-oxododecanoyl-acp  (cytosol)
   Genes: CM170637_1_1482 or CM170637_1_17 or CM170637_1_1817 or CM170637_1_3431 or CM170637_1_645
   KEGG R04964; MetaNetX MNXR94942

32. fatty-acyl-ACP hydrolase, EC 3.1.2.14
   H2O + Decanoyl-ACP => H+ + ACP + Decanoate  (cytosol)
   KEGG R08158; MetaNetX MNXR111735

33. fatty-acid--CoA ligase (decanoate), peroxisomal, EC 6.2.1.2, 6.2.1.3
   ATP + CoA + Decanoate => PPi + H+ + AMP + Decanoyl-CoA  (cytosol)
   Genes: CM170637_1_1482 or CM170637_1_17 or CM170637_1_645
   MetaNetX MNXR118203

34. fatty-acyl-ACP hydrolase, EC 3.1.2.14
   H2O + Octanoyl-ACP => H+ + ACP + octanoate  (cytosol)
   KEGG R08157; MetaNetX MNXR111734

35. octanoyl-CoA ligase, EC 6.2.1.2, 6.2.1.3
   ATP + CoA + octanoate => PPi + H+ + AMP + Octanoyl-CoA  (cytosol)
   Genes: CM170637_1_1482 or CM170637_1_17 or CM170637_1_645
   MetaNetX MNXR99205

36. (3R)-3-Hydroxypalmitoyl-[acyl-carrier-protein] hydro-lyase, EC 2.3.1.85, 2.3.1.86
   HMA <=> H2O + (2E)-Tetradecenoyl-[acp]  (cytosol)
   Genes: CM170637_1_1482 or CM170637_1_17 or CM170637_1_2325 or CM170637_1_645
   KEGG R04568; MetaNetX MNXR94879

37. Tetradecanoyl-[acyl-carrier protein]:malonyl-CoA C-acyltransferase(decarboxylating, oxoacyl- and enoyl-reducing and thioester-hydrolysing), EC 2.3.1.85, 2.3.1.86
   H+ + NADPH + (2E)-Tetradecenoyl-[acp] => NADP + Myristoyl-ACP  (cytosol)
   Genes: CM170637_1_1482 or CM170637_1_17 or CM170637_1_3386 or CM170637_1_645
   KEGG R04967; MetaNetX MNXR109256

38. Tetradecanoyl-[acyl-carrier protein]:malonyl-[acyl-carrier-protein] C-acyltransferase (decarboxylating), EC 2.3.1.85, 2.3.1.86
   H+ + Myristoyl-ACP + Malonyl-acyl-carrierprotein- => CO2 + 3-oxohexadecanoyl-acp + ACP  (cytosol)
   Genes: CM170637_1_1482 or CM170637_1_17 or CM170637_1_2130 or CM170637_1_2956 or CM170637_1_309 or CM170637_1_3435 or CM170637_1_645 or CM170637_1_809
   KEGG R04968; MetaNetX MNXR109257

39. (3R)-3-Hydroxypalmitoyl-[acyl-carrier-protein]:NADP+ oxidoreductase, EC 2.3.1.85, 2.3.1.86
   NADP + R-3-hydroxypalmitoyl-acyl-carrierprotein- <=> H+ + NADPH + 3-oxohexadecanoyl-acp  (cytosol)
   Genes: CM170637_1_1482 or CM170637_1_17 or CM170637_1_1817 or CM170637_1_3431 or CM170637_1_645
   KEGG R04543; MetaNetX MNXR94946

40. fatty-acyl-ACP hydrolase, EC 3.1.2.14
   H2O + Myristoyl-ACP => H+ + ACP + Myristic acid  (cytosol)
   KEGG R08159; MetaNetX MNXR111736

41. acyl-coenzyme A ligase, EC 6.2.1.2, 6.2.1.3
   ATP + CoA + Myristic acid => PPi + H+ + AMP + Myristoyl-CoA  (cytosol)
   Genes: CM170637_1_1482 or CM170637_1_17 or CM170637_1_645

42. (3R)-3-Hydroxybutanoyl-[acyl-carrier protein]:NADP+ oxidoreductase, EC 2.3.1.85, 2.3.1.86
   NADP + (R)-3-Hydroxybutanoyl-[acyl-carrier protein] <=> H+ + NADPH + Acetoacetyl-ACP  (cytosol)
   Genes: CM170637_1_1482 or CM170637_1_17 or CM170637_1_1817 or CM170637_1_3431 or CM170637_1_645
   KEGG R04533; MetaNetX MNXR94951

43. (3R)-3-Hydroxytetradecanoyl-[acyl-carrier-protein]:NADP+ oxidoreductase, EC 2.3.1.85, 2.3.1.86
   NADP + HMA <=> H+ + NADPH + 3-oxotetradecanoyl-acp  (cytosol)
   Genes: CM170637_1_1482 or CM170637_1_17 or CM170637_1_1817 or CM170637_1_3431 or CM170637_1_645
   KEGG R04566; MetaNetX MNXR94944

44. Acyl-[acyl-carrier-protein]:malonyl-[acyl-carrier-protein] C-acyltransferase (decarboxylating), EC 2.3.1.85, 2.3.1.86
   H+ + Malonyl-acyl-carrierprotein- + Acetyl-ACP => CO2 + Acetoacetyl-ACP + ACP  (cytosol)
   Genes: CM170637_1_1482 or CM170637_1_17 or CM170637_1_2130 or CM170637_1_2956 or CM170637_1_309 or CM170637_1_3435 or CM170637_1_645 or CM170637_1_809
   KEGG R04355; MetaNetX MNXR100912

45. Dodecanoyl-[acyl-carrier protein]: malonyl-CoA C-acyltransferase(decarboxylating, oxoacyl- and enoyl-reducing and thioester-hydrolysing), EC 2.3.1.85, 2.3.1.86
   H+ + NADPH + (2E)-Dodecenoyl-[acp] => NADP + Dodecanoyl-ACP  (cytosol)
   Genes: CM170637_1_1482 or CM170637_1_17 or CM170637_1_3386 or CM170637_1_645
   KEGG R04725; MetaNetX MNXR109081

46. dodecanoyl-[acyl-carrier-protein]:malonyl-[acyl-carrier-protein] C-acyltransferase (decarboxylating), EC 2.3.1.85, 2.3.1.86
   H+ + Dodecanoyl-ACP + Malonyl-acyl-carrierprotein- => CO2 + 3-oxotetradecanoyl-acp + ACP  (cytosol)
   Genes: CM170637_1_1482 or CM170637_1_17 or CM170637_1_2130 or CM170637_1_2956 or CM170637_1_309 or CM170637_1_3435 or CM170637_1_645 or CM170637_1_809
   KEGG R04726; MetaNetX MNXR109082

47. Dodecanoyl-[acyl-carrier-protein] hydrolase, EC 3.1.2.21
   H2O + Dodecanoyl-ACP => H+ + ACP + ddca  (cytosol)
   Genes: CM170637_1_2975 or CM170637_1_4089
   KEGG R04014; MetaNetX MNXR108591

48. acyl-coenzyme A ligase, EC 6.2.1.2, 6.2.1.3
   ATP + CoA + ddca => PPi + H+ + AMP + Lauroyl-CoA  (cytosol)
   Genes: CM170637_1_1482 or CM170637_1_17 or CM170637_1_645
   MetaNetX MNXR120051

49. 4-methyl-3-oxo-hexanoyl-ACP:NADP+ oxidoreductase, EC 1.1.1.100
   H+ + NADPH + 4-methyl-3-oxo-hexanoyl-ACP <=> NADP + 4-methyl-3-hydroxy-hexanoyl-ACP  (cytosol)
   Genes: CM170637_1_1817 or CM170637_1_3431

50. 6-methyl-3-oxo-octanoyl-ACP:NADP+ oxidoreductase, EC 1.1.1.100
   H+ + NADPH + 6-methyl-3-oxo-octanoyl-ACP <=> NADP + 6-methyl-3-hydroxy-octanoyl-ACP  (cytosol)
   Genes: CM170637_1_1817 or CM170637_1_3431

51. 8-methyl-3-oxo-decanoyl-ACP:NADP+ oxidoreductase, EC 1.1.1.100
   H+ + NADPH + 8-methyl-3-oxo-decanoyl-ACP <=> NADP + 8-methyl-3-hydroxy-decanoyl-ACP  (cytosol)
   Genes: CM170637_1_1817 or CM170637_1_3431

52. 10-methyl-3-oxo-dodecanoyl-ACP:NADP+ oxidoreductase, EC 1.1.1.100
   H+ + NADPH + 10-methyl-3-oxo-dodecanoyl-ACP <=> NADP + 10-methyl-3-hydroxy-dodecanoyl-ACP  (cytosol)
   Genes: CM170637_1_1817 or CM170637_1_3431

53. 12-methyl-3-oxo-tetra-decanoyl-ACP:NADP+ oxidoreductase, EC 1.1.1.100
   H+ + NADPH + 12-methyl-3-oxo-tetra-decanoyl-ACP <=> NADP + 12-methyl-3-hydroxy-tetra-decanoyl-ACP  (cytosol)
   Genes: CM170637_1_1817 or CM170637_1_3431

54. 14-methyl-3-oxo-hexa-decanoyl-ACP:NADP+ oxidoreductase, EC 1.1.1.100
   H+ + NADPH + 14-methyl-3-oxo-hexa-decanoyl-ACP <=> NADP + 14-methyl-3-hydroxy-hexa-decanoyl-ACP  (cytosol)
   Genes: CM170637_1_1817 or CM170637_1_3431

55. 5-methyl-3-oxo-hexanoyl-ACP:NADP+ oxidoreductase, EC 1.1.1.100
   H+ + NADPH + 5-methyl-3-oxo-hexanoyl-ACP <=> NADP + 5-methyl-3-hydroxy-hexanoyl-ACP  (cytosol)
   Genes: CM170637_1_1817 or CM170637_1_3431

56. 7-methyl-3-oxo-octanoyl-ACP:NADP+ oxidoreductase, EC 1.1.1.100
   H+ + NADPH + 7-methyl-3-oxo-octanoyl-ACP <=> NADP + 7-methyl-3-hydroxy-octanoyl-ACP  (cytosol)
   Genes: CM170637_1_1817 or CM170637_1_3431

57. 9-methyl-3-oxo-decanoyl-ACP:NADP+ oxidoreductase, EC 1.1.1.100
   H+ + NADPH + 9-methyl-3-oxo-decanoyl-ACP <=> NADP + 9-methyl-3-hydroxy-decanoyl-ACP  (cytosol)
   Genes: CM170637_1_1817 or CM170637_1_3431

58. 11-methyl-3-oxo-dodecanoyl-ACP:NADP+ oxidoreductase, EC 1.1.1.100
   H+ + NADPH + 11-methyl-3-oxo-dodecanoyl-ACP <=> NADP + 11-methyl-3-hydroxy-dodecanoyl-ACP  (cytosol)
   Genes: CM170637_1_1817 or CM170637_1_3431

59. 13-methyl-3-oxo-tetra-decanoyl-ACP:NADP+ oxidoreductase, EC 1.1.1.100
   H+ + NADPH + 13-methyl-3-oxo-tetra-decanoyl-ACP <=> NADP + 13-methyl-3-hydroxy-tetra-decanoyl-ACP  (cytosol)
   Genes: CM170637_1_1817 or CM170637_1_3431

60. 15-methyl-3-oxo-hexa-decanoyl-ACP:NADP+ oxidoreductase, EC 1.1.1.100
   H+ + NADPH + 15-methyl-3-oxo-hexa-decanoyl-ACP <=> NADP + 15-methyl-3-hydroxy-hexa-decanoyl-ACP  (cytosol)
   Genes: CM170637_1_1817 or CM170637_1_3431

61. 4-methyl-3-oxo-pentanoyl-ACP:NADP+ oxidoreductase, EC 1.1.1.100
   H+ + NADPH + 4-methyl-3-oxo-pentanoyl-ACP <=> NADP + 4-methyl-3-hydroxy-pentanoyl-ACP  (cytosol)
   Genes: CM170637_1_1817 or CM170637_1_3431

62. 6-methyl-3-oxo-heptanoyl-ACP:NADP+ oxidoreductase, EC 1.1.1.100
   H+ + NADPH + 6-methyl-3-oxo-heptanoyl-ACP <=> NADP + 6-methyl-3-hydroxy-heptanoyl-ACP  (cytosol)
   Genes: CM170637_1_1817 or CM170637_1_3431

63. 8-methyl-3-oxo-nonanoyl-ACP:NADP+ oxidoreductase, EC 1.1.1.100
   H+ + NADPH + 8-methyl-3-oxo-nonanoyl-ACP <=> NADP + 8-methyl-3-hydroxy-nonanoyl-ACP  (cytosol)
   Genes: CM170637_1_1817 or CM170637_1_3431

64. 10-methyl-3-oxo-undecanoyl-ACP:NADP+ oxidoreductase, EC 1.1.1.100
   H+ + NADPH + 10-methyl-3-oxo-undecanoyl-ACP <=> NADP + 10-methyl-3-hydroxy-undecanoyl-ACP  (cytosol)
   Genes: CM170637_1_1817 or CM170637_1_3431

65. 12-methyl-3-oxo-tridecanoyl-ACP:NADP+ oxidoreductase, EC 1.1.1.100
   H+ + NADPH + 12-methyl-3-oxo-tridecanoyl-ACP <=> NADP + 12-methyl-3-hydroxy-tridecanoyl-ACP  (cytosol)
   Genes: CM170637_1_1817 or CM170637_1_3431

66. 14-methyl-3-oxo-pentadecanoyl-ACP:NADP+ oxidoreductase, EC 1.1.1.100
   H+ + NADPH + 14-methyl-3-oxo-pentadecanoyl-ACP <=> NADP + 14-methyl-3-hydroxy-pentadecanoyl-ACP  (cytosol)
   Genes: CM170637_1_1817 or CM170637_1_3431

67. 3-Hydroxyoctodecanoyl-ACP:NADP+ oxidoreductase, EC 1.1.1.100
   H+ + NADPH + 3-Oxooctodecanoyl-ACP <=> NADP + 3-Hydroxyoctodecanoyl-ACP  (cytosol)
   Genes: CM170637_1_1817 or CM170637_1_3431

68. Acyl-[acyl-carrier protein]:NADP+ oxidoreductase (A-specific), EC 1.3.1.10, 1.3.1.104, 1.3.1.39
   H+ + NADPH + trans-2,3-Dehydroacyl-[acyl-carrier protein] => NADP + Acyl-[acyl-carrier protein]  (cytosol)
   Genes: CM170637_1_3386
   KEGG R01404; MetaNetX MNXR106971

69. (3R)-3-Hydroxypalmitoyl-[acyl-carrier protein] hydro-lyase, EC 4.2.1.59
   R-3-hydroxypalmitoyl-acyl-carrierprotein- <=> H2O + 2-Hexadecenoyl-[acyl-carrier protein]  (cytosol)
   Genes: CM170637_1_2325

70. 3-oxoacyl-[acyl-carrier-protein] synthase (n-C12:1), EC 2.3.1.179, 2.3.1.41
   H+ + Malonyl-acyl-carrierprotein- + cis-dec-3-enoyl-[acyl-carrier protein] => CO2 + ACP + 3-oxo-cis-dodec-5-enoyl-[acyl-carrier protein]  (cytosol)
   Genes: CM170637_1_2130 or CM170637_1_3435 or CM170637_1_809

71. 3-oxoacyl-[acyl-carrier-protein] reductase (n-C12:1), EC 1.1.1.100
   H+ + NADPH + 3-oxo-cis-dodec-5-enoyl-[acyl-carrier protein] <=> NADP + (R)-3-hydroxy-cis-dodec-5-enoyl-[acyl-carrier protein]  (cytosol)
   Genes: CM170637_1_1817 or CM170637_1_3431

72. 3-hydroxyacyl-[acyl-carrier-protein] dehydratase (n-C12:1), EC 4.2.1.59
   (R)-3-hydroxy-cis-dodec-5-enoyl-[acyl-carrier protein] => H2O + trans-3-cis-5-dodecenoyl-[acyl-carrier protein]  (cytosol)
   Genes: CM170637_1_2325

73. enoyl-[acyl-carrier-protein] reductase (NADPH) (n-C12:1), EC 1.3.1.10, 1.3.1.104, 1.3.1.39
   H+ + NADPH + trans-3-cis-5-dodecenoyl-[acyl-carrier protein] <=> NADP + cis-dodec-5-enoyl-[acyl-carrier protein]  (cytosol)
   Genes: CM170637_1_3386

74. 3-oxoacyl-[acyl-carrier-protein] synthase (n-C14:1), EC 2.3.1.179, 2.3.1.41
   H+ + Malonyl-acyl-carrierprotein- + cis-dodec-5-enoyl-[acyl-carrier protein] => CO2 + ACP + 3-oxo-cis-myristol-7-eoyl-[acyl-carrier protein]  (cytosol)
   Genes: CM170637_1_2130 or CM170637_1_3435 or CM170637_1_809

75. 3-oxoacyl-[acyl-carrier-protein] reductase (n-C14:1), EC 1.1.1.100
   H+ + NADPH + 3-oxo-cis-myristol-7-eoyl-[acyl-carrier protein] <=> NADP + (R)-3-hydroxy-cis-myristol-7-eoyl-[acyl-carrier protein]  (cytosol)
   Genes: CM170637_1_1817 or CM170637_1_3431

76. 3-hydroxyacyl-[acyl-carrier-protein] dehydratase (n-C14:1), EC 4.2.1.59
   (R)-3-hydroxy-cis-myristol-7-eoyl-[acyl-carrier protein] => H2O + trans-3-cis-7-myristoleoyl-[acyl-carrier protein]  (cytosol)
   Genes: CM170637_1_2325

77. enoyl-[acyl-carrier-protein] reductase (NADPH) (n-C14:1), EC 1.3.1.10, 1.3.1.104, 1.3.1.39
   H+ + NADPH + trans-3-cis-7-myristoleoyl-[acyl-carrier protein] <=> NADP + Tetradecenoyl-ACP  (cytosol)
   Genes: CM170637_1_3386

78. 3-oxoacyl-[acyl-carrier-protein] synthase (n-C16:1), EC 2.3.1.179, 2.3.1.41
   H+ + Malonyl-acyl-carrierprotein- + Tetradecenoyl-ACP => CO2 + ACP + 3-oxo-cis-palm-9-eoyl-[acyl-carrier protein]  (cytosol)
   Genes: CM170637_1_2130 or CM170637_1_3435 or CM170637_1_809

79. 3-oxoacyl-[acyl-carrier-protein] reductase (n-C16:1), EC 1.1.1.100
   H+ + NADPH + 3-oxo-cis-palm-9-eoyl-[acyl-carrier protein] <=> NADP + (R)-3-hydroxy-cis-palm-9-eoyl-[acyl-carrier protein]  (cytosol)
   Genes: CM170637_1_1817 or CM170637_1_3431

80. 3-hydroxyacyl-[acyl-carrier-protein] dehydratase (n-C16:1), EC 4.2.1.59
   (R)-3-hydroxy-cis-palm-9-eoyl-[acyl-carrier protein] => H2O + trans-3-cis-9-palmitoleoyl-[acyl-carrier protein]  (cytosol)
   Genes: CM170637_1_2325

81. enoyl-[acyl-carrier-protein] reductase (NADPH) (n-C16:1), EC 1.3.1.10, 1.3.1.104, 1.3.1.39
   H+ + NADPH + trans-3-cis-9-palmitoleoyl-[acyl-carrier protein] <=> NADP + Hexadecenoyl-ACP  (cytosol)
   Genes: CM170637_1_3386

82. 3-oxoacyl-[acyl-carrier-protein] synthase (n-C18:1), EC 2.3.1.179, 2.3.1.41
   H+ + Malonyl-acyl-carrierprotein- + Hexadecenoyl-ACP => CO2 + ACP + 3-oxo-cis-vacc-11-enoyl-[acyl-carrier protein]  (cytosol)
   Genes: CM170637_1_2130 or CM170637_1_3435 or CM170637_1_809

83. 3-oxoacyl-[acyl-carrier-protein] reductase (n-C18:1), EC 1.1.1.100
   H+ + NADPH + 3-oxo-cis-vacc-11-enoyl-[acyl-carrier protein] <=> NADP + (R)-3-hydroxy-cis-vacc-11-enoyl-[acyl-carrier protein]  (cytosol)
   Genes: CM170637_1_1817 or CM170637_1_3431

84. 3-hydroxyacyl-[acyl-carrier-protein] dehydratase (n-C18:1), EC 4.2.1.59
   (R)-3-hydroxy-cis-vacc-11-enoyl-[acyl-carrier protein] => H2O + trans-3-cis-11-vacceoyl-[acyl-carrier protein]  (cytosol)
   Genes: CM170637_1_2325

85. enoyl-[acyl-carrier-protein] reductase (NADPH) (n-C18:1), EC 1.3.1.10, 1.3.1.104, 1.3.1.39
   H+ + NADPH + trans-3-cis-11-vacceoyl-[acyl-carrier protein] <=> NADP + Octadecenoyl-ACP  (cytosol)
   Genes: CM170637_1_3386

86. fatty-acid-CoA ligase (decanoate transport via vectoral Co-A coupling), EC 6.2.1.2, 6.2.1.3
   ATP [cytosol] + CoA [cytosol] + H+ [extracellular space] + Decanoate [extracellular space] => PPi [cytosol] + 2 H+ [cytosol] + AMP [cytosol] + Decanoyl-CoA [cytosol]
   Genes: CM170637_1_1482 or CM170637_1_17 or CM170637_1_645

87. fatty-acid-CoA ligase (dodecanoate transport via vectoral Co-A coupling), EC 6.2.1.2, 6.2.1.3
   ATP [cytosol] + CoA [cytosol] + H+ [extracellular space] + ddca [extracellular space] => PPi [cytosol] + 2 H+ [cytosol] + AMP [cytosol] + Lauroyl-CoA [cytosol]
   Genes: CM170637_1_1482 or CM170637_1_17 or CM170637_1_645

88. fatty-acid-CoA ligase (tetradecanoate transport via vectoral Co-A coupling), EC 6.2.1.2, 6.2.1.3
   ATP [cytosol] + CoA [cytosol] + H+ [extracellular space] + Myristic acid [extracellular space] => PPi [cytosol] + 2 H+ [cytosol] + AMP [cytosol] + Myristoyl-CoA [cytosol]
   Genes: CM170637_1_1482 or CM170637_1_17 or CM170637_1_645

89. fatty-acid-CoA ligase (tetradecenoate transport via vectoral Co-A coupling), EC 6.2.1.2, 6.2.1.3
   ATP [cytosol] + CoA [cytosol] + H+ [extracellular space] + tetradecenoate [extracellular space] => PPi [cytosol] + H+ [cytosol] + AMP [cytosol] + Tetradecenoyl-CoA [cytosol]
   Genes: CM170637_1_1482 or CM170637_1_17 or CM170637_1_645

90. fatty-acid-CoA ligase (hexadecanoate transport via vectoral Co-A coupling), EC 6.2.1.2, 6.2.1.3
   ATP [cytosol] + CoA [cytosol] + H+ [extracellular space] + Palmitate [extracellular space] => PPi [cytosol] + 2 H+ [cytosol] + AMP [cytosol] + Palmitoyl-CoA [cytosol]
   Genes: CM170637_1_1482 or CM170637_1_17 or CM170637_1_645

91. fatty-acid-CoA ligase (hexadecenoate transport via vectoral Co-A coupling), EC 6.2.1.2, 6.2.1.3
   ATP [cytosol] + CoA [cytosol] + H+ [extracellular space] + hexadecenoate [extracellular space] => PPi [cytosol] + H+ [cytosol] + AMP [cytosol] + Hexadecenoyl-CoA [cytosol]
   Genes: CM170637_1_1482 or CM170637_1_17 or CM170637_1_645

92. fatty-acid-CoA ligase (octadecanoate transport via vectoral Co-A coupling), EC 6.2.1.2, 6.2.1.3
   ATP [cytosol] + CoA [cytosol] + H+ [extracellular space] + ocdca [extracellular space] => PPi [cytosol] + 2 H+ [cytosol] + AMP [cytosol] + strcoa [cytosol]
   Genes: CM170637_1_1482 or CM170637_1_17 or CM170637_1_645

93. fatty-acid-CoA ligase (octadecenoate transport via vectoral Co-A coupling), EC 6.2.1.2, 6.2.1.3
   ATP [cytosol] + CoA [cytosol] + H+ [extracellular space] + octadecenoate [extracellular space] => PPi [cytosol] + H+ [cytosol] + AMP [cytosol] + Octadecenoyl-CoA [cytosol]
   Genes: CM170637_1_1482 or CM170637_1_17 or CM170637_1_645

94. fatty-acid-CoA ligase (hexanoate transport via vectoral Co-A coupling), EC 6.2.1.2, 6.2.1.3
   ATP [cytosol] + CoA [cytosol] + H+ [extracellular space] + Hexanoate [extracellular space] => PPi [cytosol] + 2 H+ [cytosol] + AMP [cytosol] + Hexanoyl-CoA [cytosol]
   Genes: CM170637_1_1482 or CM170637_1_17 or CM170637_1_645

95. fatty-acid-CoA ligase (octanoate transport via vectoral Co-A coupling), EC 6.2.1.2, 6.2.1.3
   ATP [cytosol] + CoA [cytosol] + H+ [extracellular space] + octanoate [extracellular space] => PPi [cytosol] + 2 H+ [cytosol] + AMP [cytosol] + Octanoyl-CoA [cytosol]
   Genes: CM170637_1_1482 or CM170637_1_17 or CM170637_1_645

96. fatty-acid--CoA ligase (octadecynoate), EC 6.2.1.2, 6.2.1.3
   ATP + CoA + octadecynoate => PPi + AMP + Octadecynoyl-CoA  (cytosol)
   Genes: CM170637_1_1482 or CM170637_1_17 or CM170637_1_645

97. fatty-acyl-ACP hydrolase, EC 3.1.2.14
   H2O + Octadecanoyl-ACP => H+ + ACP + ocdca  (cytosol)

98. acyl-coenzyme A ligase, EC 6.2.1.2, 6.2.1.3
   ATP + CoA + ocdca => PPi + H+ + AMP + strcoa  (cytosol)
   Genes: CM170637_1_1482 or CM170637_1_17 or CM170637_1_645
   MetaNetX MNXR99164

99. fatty-acid--CoA ligase (Iso-C16:1), EC 6.2.1.2, 6.2.1.3
   ATP + CoA + Fatty acid (Iso-C16:1) <=> PPi + H+ + AMP + Iso-C16:1 CoA  (cytosol)
   Genes: CM170637_1_1482 or CM170637_1_17 or CM170637_1_645

100. fatty-acid--CoA ligase (anteiso-C17:1), EC 6.2.1.2, 6.2.1.3
   ATP + CoA + Fatty acid (Anteiso-C17:1) <=> PPi + H+ + AMP + Anteiso-C17:1 CoA  (cytosol)
   Genes: CM170637_1_1482 or CM170637_1_17 or CM170637_1_645

101. fatty-acid--CoA ligase (Iso-C17:1), EC 6.2.1.2, 6.2.1.3
   ATP + CoA + Fatty acid (Iso-C17:1) <=> PPi + H+ + AMP + Iso-C17:1 CoA  (cytosol)
   Genes: CM170637_1_1482 or CM170637_1_17 or CM170637_1_645

102. fatty-acid--CoA ligase (Iso-C14:0), EC 6.2.1.2, 6.2.1.3
   ATP + CoA + fa1 => PPi + AMP + Iso-C14:0 CoA  (cytosol)
   Genes: CM170637_1_1482 or CM170637_1_17 or CM170637_1_645

103. fatty-acid--CoA ligase (anteiso-C15:0), EC 6.2.1.2, 6.2.1.3
   ATP + CoA + fa4 => PPi + AMP + Anteiso-C15:0 CoA  (cytosol)
   Genes: CM170637_1_1482 or CM170637_1_17 or CM170637_1_645

104. fatty-acid--CoA ligase (Iso-C15:0), EC 6.2.1.2, 6.2.1.3
   ATP + CoA + fa3 => PPi + AMP + Iso-C15:0 CoA  (cytosol)
   Genes: CM170637_1_1482 or CM170637_1_17 or CM170637_1_645

105. fatty-acid--CoA ligase (Iso-C16:0), EC 6.2.1.2, 6.2.1.3
   ATP + CoA + fa6 => PPi + AMP + Iso-C16:0 CoA  (cytosol)
   Genes: CM170637_1_1482 or CM170637_1_17 or CM170637_1_645

106. fatty-acid--CoA ligase (Iso-C17:0), EC 6.2.1.2, 6.2.1.3
   ATP + CoA + fa11 => PPi + AMP + Iso-C17:0 CoA  (cytosol)
   Genes: CM170637_1_1482 or CM170637_1_17 or CM170637_1_645

107. acyl coa transferase (c18:1(c9)), EC 6.2.1.2, 6.2.1.3
   ATP + CoA + Oleate => PPi + H+ + AMP + cis-octadec-9-enoyl-coa  (cytosol)
   Genes: CM170637_1_1482 or CM170637_1_17 or CM170637_1_645
   MetaNetX MNXR122919

108. b-ketoacyl synthetase (Iso-C14:0), EC 2.3.1.179, 2.3.1.41
   12 H+ + 8 NADPH + 4 Malonyl-acyl-carrierprotein- + Iso-C6:0 ACP => 4 H2O + 4 CO2 + 8 NADP + 4 ACP + Iso-C14:0 ACP  (cytosol)
   Genes: CM170637_1_2130 or CM170637_1_3435 or CM170637_1_809

109. b-ketoacyl synthetase (Iso-C15:0), EC 2.3.1.179, 2.3.1.41
   12 H+ + 8 NADPH + 4 Malonyl-acyl-carrierprotein- + Iso-C7:0 ACP => 4 H2O + 4 CO2 + 8 NADP + 4 ACP + iso-C15:0 ACP  (cytosol)
   Genes: CM170637_1_2130 or CM170637_1_3435 or CM170637_1_809

110. b-ketoacyl synthetase (C15:0), EC 2.3.1.179, 2.3.1.41
   15 H+ + 10 NADPH + 5 Malonyl-acyl-carrierprotein- + Fatty Acid (n-C5:0 ACP) => 5 H2O + 5 CO2 + 10 NADP + 5 ACP + pentadecanoyl-ACP (n-C15:0ACP)  (cytosol)
   Genes: CM170637_1_2130 or CM170637_1_3435 or CM170637_1_809

111. b-ketoacyl synthetase (Iso-C16:0), EC 2.3.1.179, 2.3.1.41
   15 H+ + 10 NADPH + 5 Malonyl-acyl-carrierprotein- + Iso-C6:0 ACP => 5 H2O + 5 CO2 + 10 NADP + 5 ACP + Iso-C16:0 ACP  (cytosol)
   Genes: CM170637_1_2130 or CM170637_1_3435 or CM170637_1_809

112. b-ketoacyl synthetase (C17:0), EC 2.3.1.179, 2.3.1.41
   18 H+ + 12 NADPH + 6 Malonyl-acyl-carrierprotein- + Fatty Acid (n-C5:0 ACP) => 6 H2O + 6 CO2 + 12 NADP + 6 ACP + heptadecanoyl-ACP (n-C17:0ACP)  (cytosol)
   Genes: CM170637_1_2130 or CM170637_1_3435 or CM170637_1_809

113. RXN-9548, EC 3.1.2.14
   H2O + Stearoyl-[acyl-carrier protein] => H+ + ACP + ocdca  (cytosol)